One subsystem of GCA_002959915.1 (dienerlab/2026_strain_course), a genome-scale metabolic model of an organism or community that the file does not name: 3 reactions and 2 genes.

reaction | equation | compartment | EC | gene rule | PMID
1-hydroxyphenazine synthase | H+ + NADH + O2 + phenazine-1-carboxylic acid <=> H2O + CO2 + NAD + 1-hydroxyphenazine | cytosol | 2.8.3.10 | PPDE01000006_1_81 and PPDE01000006_1_82 | -
(3S)-citryl-CoA oxaloacetate-lyase (acetyl-CoA-forming) | (3S)-Citryl-CoA <=> H+ + Acetyl-CoA + Oxaloacetate | cytosol | 4.1.3.34 | PPDE01000006_1_81 and PPDE01000006_1_82 | -
Acetyl-CoA:citrate CoA-transferase | H+ + Acetyl-CoA + Citrate => Acetate + (3S)-Citryl-CoA | cytosol | 2.8.3.10 | PPDE01000006_1_81 and PPDE01000006_1_82 | -

Genes: PPDE01000006_1_81, PPDE01000006_1_82

Subsystem: citrate degradation